One subsystem of Lactobacillus casei (jmcamza/biotech-strains-gems), a genome-scale metabolic model of Lacticaseibacillus casei: 21 reactions and 33 genes.
The model file names no subsystems; reactions are grouped by the subsystem or pathway that their identifiers have in BiGG, VMH, KEGG or MetaCyc, so a group may be only a fragment of its pathway.

1. Enolase, EC 4.2.1.11
   D-Glycerate 2-phosphate ⇌ H2O + Phosphoenolpyruvate  (cytosol)
   Genes: WP_010489337.1

2. Pyruvate kinase, EC 2.7.1.40
   ADP + H+ + Phosphoenolpyruvate → ATP + Pyruvate  (cytosol)
   Genes: WP_010488463.1

3. L-lactate dehydrogenase, EC 1.1.1.27
   L-Lactate + NAD+ ⇌ H+ + NADH + Pyruvate  (cytosol)
   Genes: WP_003567646.1 or WP_087911605.1

4. Pyruvate dehydrogenase, EC 2.3.1.12
   CoA + NAD+ + Pyruvate → Acetyl-CoA + CO2 + NADH  (cytosol)
   Genes: (WP_010488601.1 and WP_087912076.1 and WP_087912077.1) or (WP_010488601.1 and WP_087912075.1 and WP_087912076.1 and WP_087912077.1)

5. Glycine-cleavage complex, EC 1.8.1.4
   NAD+ + Dihydrolipolprotein → H+ + NADH + Lipoylprotein  (cytosol)
   Genes: WP_087912077.1

6. Phosphoglycerate mutase, EC 5.4.2.12
   D-Glycerate 2-phosphate ⇌ 3-Phospho-D-glycerate  (cytosol)
   Genes: WP_047106419.1 or WP_087911575.1 or WP_087911988.1 or WP_087912014.1 or WP_087912070.1

7. Phosphoglycerate kinase, EC 2.7.2.3
   3-Phospho-D-glycerate + ATP ⇌ 3-Phospho-D-glyceroyl phosphate + ADP  (cytosol)
   Genes: WP_010489340.1

8. Glyceraldehyde-3-phosphate dehydrogenase, EC 1.2.1.59
   Glyceraldehyde 3-phosphate + NAD+ + Phosphate ⇌ 3-Phospho-D-glyceroyl phosphate + H+ + NADH  (cytosol)
   Genes: WP_025013036.1

9. Fructose 6-phosphate aldolase, EC 4.1.2
   D-Fructose 6-phosphate ⇌ Dihydroxyacetone + Glyceraldehyde 3-phosphate  (cytosol)
   Genes: WP_087912284.1

10. Fructose-bisphosphate aldolase, EC 4.1.2.13
   D-Fructose 1,6-bisphosphate ⇌ Dihydroxyacetone phosphate + Glyceraldehyde 3-phosphate  (cytosol)
   Genes: WP_087911338.1 or WP_087911383.1 or WP_087911556.1 or WP_087913051.1

11. Triose-phosphate isomerase, EC 5.3.1.1
   Dihydroxyacetone phosphate ⇌ Glyceraldehyde 3-phosphate  (cytosol)
   Genes: WP_010489338.1 or WP_087912996.1

12. Fructose-bisphosphatase, EC 3.1.3.11
   D-Fructose 1,6-bisphosphate + H2O → D-Fructose 6-phosphate + Phosphate  (cytosol)
   Genes: WP_025012893.1

13. Phosphofructokinase, EC 2.7.1.11
   ATP + D-Fructose 6-phosphate → ADP + D-Fructose 1,6-bisphosphate + H+  (cytosol)
   Genes: WP_010488465.1

14. Glucose-6-phosphate isomerase, EC 5.3.1.9
   D-Glucose 6-phosphate ⇌ D-Fructose 6-phosphate  (cytosol)
   Genes: WP_039638901.1

15. Glucose-6-phosphate phosphatase, EC 3.1.3.9
   D-Glucose 6-phosphate + H2O → D-Glucose + Phosphate  (cytosol)
   Genes: WP_087912808.1

16. Hexokinase (D-glucose:ATP), EC 2.7.1.2
   ATP + D-Glucose → ADP + D-Glucose 6-phosphate + H+  (cytosol)
   Genes: WP_010487954.1

17. 1,4-alpha-glucan branching enzyme (glycogen -> bglycogen), EC 2.4.1.18
   Glycogen → Branching glycogen  (cytosol)
   Genes: WP_087912487.1

18. Glycogen phosphorylase, EC 2.4.1.1
   Branching glycogen + Phosphate → D-Glucose 1-phosphate  (cytosol)
   Genes: WP_087912484.1

19. Glucose-1-phosphate adenylyltransferase, EC 2.7.7.27
   ATP + D-Glucose 1-phosphate + H+ → ADPglucose + Diphosphate  (cytosol)
   Genes: WP_010491565.1 or WP_049173056.1 or WP_087912486.1

20. Glycogen synthase (ADPGlc), EC 2.4.1.21
   ADPglucose → ADP + Glycogen + H+  (cytosol)
   Genes: WP_087912485.1

21. Glycogen phosphorylase
   Glycogen + Phosphate → D-Glucose 1-phosphate  (cytosol)
   Genes: WP_087912484.1 or WP_087912487.1

Genes: WP_010489337.1, WP_087912284.1, WP_087911338.1, WP_087911383.1, WP_087911556.1, WP_087913051.1, WP_025012893.1, WP_087912808.1, WP_025013036.1, WP_087912077.1, WP_087912487.1, WP_087912484.1, WP_087912485.1, WP_010491565.1, WP_049173056.1, WP_087912486.1, WP_010487954.1, WP_003567646.1, WP_087911605.1, WP_010488601.1, WP_087912076.1, WP_087912075.1, WP_010488465.1, WP_039638901.1, WP_010489340.1, WP_047106419.1, WP_087911575.1, WP_087911988.1, WP_087912014.1, WP_087912070.1, WP_010488463.1, WP_010489338.1, WP_087912996.1

Subsystem: Glycolysis / Gluconeogenesis